One subsystem of B_producta (DriesClose/Validation-PaRMMoSaHN), a genome-scale metabolic model of an organism or community that the file does not name: 5 reactions.

1. D-Glucono-1,5-lactone lactonohydrolase, EC 3.1.1.17
   H2O + Gluconolactone → H+ + GLCN  (cytosol)

2. L-Arabinono-1,5-lactone lactonohydrolase, EC 3.1.1.17
   H2O + L-Arabinono-1,5-lactone → H+ + L-Arabinonate  (cytosol)

3. L-Gulono-1,4-lactone lactonohydrolase, EC 3.1.1.17
   H2O + L-Gulonolactone ⇌ H+ + Gulonate  (cytosol)

4. epsilon-Caprolactone lactonohydrolase, EC 3.1.1.17
   H2O + 2-Oxepanone → H+ + 6-Hydroxyhexanoate  (cytosol)

5. L-Dehydroascorbate lactonohydrolase, EC 3.1.1.17
   H2O + Dehydroascorbate → 2,3-Dioxo-L-gulonate  (cytosol)

Subsystem: L-ascorbate biosynthesis IV (animals, D-glucuronate pathway)